Arnold2014_fum2_Cold_Loopless_tpt1 (HAHerrmann/FluxSamplingCol0Fum2): starch synthesis
Organism: Arabidopsis thaliana
6 reactions and 15 genes.

1. G6P isomerase, EC 5.3.1.9
   Fructose 6-phosphate <-> Glucose 6-phosphate  (chloroplast)
   Genes: 2*(PGI1 [AT4G24620])

2. Phosphoglucomutase, EC 5.4.2.2
   Glucose 6-phosphate <-> Glucose 1-phosphate  (chloroplast)
   Genes: PGM3 [AT1G23190] or PGM2 [AT1G70730] or PGM [AT5G51820]

3. G1P adenylyltransferase, EC 2.7.7.27
   Glucose 1-phosphate + ATP -> Diphosphate, Pyrophosphate + ADP-Glucose  (chloroplast)
   Genes: 2*(APL1 [AT5G19220] or APL2 [AT1G27680] or APL3 [AT4G39210] or APL4 [AT2G21590]) and 2*(ADG1 [AT5G48300] or APS2 [AT1G05610])

4. starch synthase, EC 2.4.1.21
   ADP-Glucose + H2O, water -> H+, proton + Starch, X+1 glucose units + ADP  (chloroplast)
   Genes: SS1 [AT5G24300] or SS2 [AT3G01180] or SS3 [AT1G11720] or SS4 [AT4G18240]

5. starch synthase, EC 2.4.1.21
   ADP-Glucose + Starch, X+1 glucose units -> H+, proton + Starch, X+2 glucose units + ADP  (chloroplast)
   Genes: SS1 [AT5G24300] or SS2 [AT3G01180] or SS3 [AT1G11720] or SS4 [AT4G18240] Closed in the default model.

6. starch synthase, EC 2.4.1.21
   ADP-Glucose + Starch, X+2 glucose units -> Starch, X+3 glucose units + H+, proton + ADP  (chloroplast)
   Genes: SS1 [AT5G24300] or SS2 [AT3G01180] or SS3 [AT1G11720] or SS4 [AT4G18240] Closed in the default model.

Genes: 2*, PGI1, PGM3, PGM2, PGM, APL1, APL2, APL3, APL4, ADG1, APS2, SS1, SS2, SS3, SS4